Purine metabolism (De novo) in an organism or community that the file does not name
Subsystem of SRR9220016.asm1 (Gibbons-Lab/2021_microbiome_course_data), a genome-scale metabolic model of an organism or community that the file does not name. It holds 3 reactions and 4 genes.
The model file names no subsystems; reactions are grouped by the subsystem or pathway that their identifiers have in BiGG, VMH, KEGG or MetaCyc, so a group may be only a fragment of its pathway.

1. Phosphoribosylamine---glycine ligase (PPRGL), EC 6.3.4.13
   ATP + Glycine + 5-Phospho-beta-D-ribosylamine <=> ADP + N1-(5-Phospho-D-ribosyl)glycinamide + H+ + Phosphate  (cytosol)
   Genes: k141_82_2
   KEGG R04144; MetaNetX MNXR103139

2. Phosphoribosylformylglycinamidine cyclo-ligase (PRFGCL), EC 6.3.3.1
   ATP + 2-(Formamido)-N1-(5-phospho-D-ribosyl)acetamidine => ADP + 5-amino-1-(5-phospho-D-ribosyl)imidazole + Phosphate + H+  (cytosol)
   Genes: k141_104_233
   Rhea 23032, 23033; MetaNetX MNXR138720

3. Phosphoribosylaminoimidazole carboxylase  ATP dependent (AIRC1)
   5-amino-1-(5-phospho-D-ribosyl)imidazole + ATP + CO2 + H2O => 5-amino-1-(5-phospho-D-ribosyl)imidazole-4-carboxylate + ADP + 2 H+ + Phosphate  (cytosol)
   Genes: k141_71_30 and k141_71_31
   MetaNetX MNXR95643